TCA cycle II (plants and fungi) in an organism or community that the file does not name
Subsystem of filtered-Reactions.tbl (DriesClose/Validation-PaRMMoSaHN), a genome-scale metabolic model of an organism or community that the file does not name. It holds 9 reactions and 3 genes.

1. acetyl-CoA:oxaloacetate C-acetyltransferase (thioester-hydrolysing), EC 2.3.3.3, 2.3.3.16, 2.3.3.1, 4.1.3.7
   H2O + Acetyl-CoA + Oxaloacetate → H+ + CoA + Citrate  (cytosol)
   Genes: OCPOBL_08480

2. citrate hydroxymutase, EC 4.2.1.3, 4.2.1.4
   Citrate ⇌ Isocitrate  (cytosol)
   Genes: OCPOBL_16570

3. isocitrate hydro-lyase (cis-aconitate-forming), EC 4.2.1.3, 4.2.1.4
   Isocitrate ⇌ H2O + cis-Aconitate  (cytosol)
   Genes: OCPOBL_16570

4. citrate hydro-lyase (cis-aconitate-forming), EC 4.2.1.3, 4.2.1.4
   Citrate ⇌ H2O + cis-Aconitate  (cytosol)
   Genes: OCPOBL_16570

5. isocitrate hydro-lyase (cis-aconitate-forming), EC 4.2.1.3, 4.2.1.4
   D-threo-Isocitric acid ⇌ H2O + cis-Aconitate  (cytosol)
   Genes: OCPOBL_16570

6. isocitrate hydro-lyase (cis-aconitate-forming), EC 4.2.1.3, 4.2.1.4
   D-erythro-Isocitric acid ⇌ H2O + cis-Aconitate  (cytosol)
   Genes: OCPOBL_16570

7. citrate hydroxymutase, EC 4.2.1.3, 4.2.1.4
   Citrate ⇌ D-threo-Isocitric acid  (cytosol)
   Genes: OCPOBL_16570

8. citrate hydroxymutase, EC 4.2.1.3, 4.2.1.4
   Citrate ⇌ D-erythro-Isocitric acid  (cytosol)
   Genes: OCPOBL_16570

9. (S)-malate hydro-lyase (fumarate-forming), EC 4.2.1.2
   L-Malate ⇌ H2O + Fumarate  (cytosol)
   Genes: OCPOBL_10285

Genes: OCPOBL_08480, OCPOBL_10285, OCPOBL_16570